Pathway: Nucleotide excision repair - Chlamydia trachomatis E/SotonE8
KEGG pathway ctrs03420
Organism: Chlamydia trachomatis E/SotonE8 (Prokaryotes > Bacteria > Chlamydiota > Chlamydia)
Projected from a reference pathway through KEGG orthologs, so not all of it need apply to this organism.
Class: Genetic Information Processing > Replication and repair

Genes
  SOTONE8_00803: transcription-repair coupling factor [K03723; EC 5.6.2.4]
  SOTONE8_00354: excinuclease ABC subunit A [K03701]
  SOTONE8_00624: excinuclease ABC subunit B [K03702]
  SOTONE8_00847: excinuclease ABC subunit C [K03703]
  SOTONE8_00649: DNA-dependent helicase II [K03657; EC 5.6.2.4]
  SOTONE8_00150: NAD-dependent DNA ligase LigA [K01972; EC 6.5.1.2]
